Cyanoamino acid metabolism - Listeria monocytogenes SLCC2376 (serotype 4c)
KEGG pathway lmon00460
Organism: Listeria monocytogenes SLCC2376 (serotype 4c) (Prokaryotes > Bacteria > Bacilli > Listeria)
Projected from a reference pathway through KEGG orthologs, so not all of it need apply to this organism.
Class: Metabolism > Metabolism of other amino acids

## Reactions
  L-Asparagine => L-Aspartate. L-Asparagine + H2O <=> L-Aspartate + Ammonia (R00485, EC 3.5.1.1). Catalysed by L-asparaginase: ansA (LMOSLCC2376_1902).
  Dhurrin => (S)-4-Hydroxymandelonitrile. Dhurrin + H2O <=> (S)-4-Hydroxymandelonitrile + beta-D-Glucose (R10035, EC 3.2.1.21). Catalysed by beta-glucosidase: bglX-1 (LMOSLCC2376_1686), bglX-2 (LMOSLCC2376_2681); beta-glucosidase: LMOSLCC2376_0354.
  Glycine <=> L-Serine. 5,10-Methylenetetrahydrofolate + Glycine + H2O <=> Tetrahydrofolate + L-Serine (R00945, EC 2.1.2.1). Catalysed by glycine hydroxymethyltransferase: glyA (LMOSLCC2376_2433).
  Prunasin => Mandelonitrile. Prunasin + H2O <=> Mandelonitrile + D-Glucose (R02558, EC 3.2.1.21). Catalysed by beta-glucosidase: bglX-1, bglX-2; beta-glucosidase: LMOSLCC2376_0354.
  Amygdalin => Prunasin. Prunasin + D-Glucose <=> Amygdalin + H2O (R02985, EC 3.2.1.21). Catalysed by beta-glucosidase: bglX-1, bglX-2; beta-glucosidase: LMOSLCC2376_0354.
  Lotaustralin => (2R)-2-Hydroxy-2-methylbutanenitrile. Lotaustralin + H2O <=> (2R)-2-Hydroxy-2-methylbutanenitrile + beta-D-Glucose (R10039, EC 3.2.1.21). Catalysed by beta-glucosidase: bglX-1, bglX-2; beta-glucosidase: LMOSLCC2376_0354.
  Linamarin => Acetone cyanohydrin. Linamarin + H2O <=> Acetone cyanohydrin + beta-D-Glucose (R10040, EC 3.2.1.21). Catalysed by beta-glucosidase: bglX-1, bglX-2; beta-glucosidase: LMOSLCC2376_0354.
